SRR9274967.asm1 (Gibbons-Lab/2021_microbiome_course_data): genome-scale metabolic model of an organism or community that the file does not name
File SRR9274967.asm1.xml.gz in the GitHub repository Gibbons-Lab/2021_microbiome_course_data.
Description: This model was built with CarveMe version 1.5.1

The model has 2239 reactions, 1428 metabolites and 541 genes. Metabolites by compartment: cytosol 971, extracellular space 230, periplasm 227.
The model file names no subsystems; reactions are grouped by the subsystem or pathway that their identifiers have in BiGG, VMH, KEGG or MetaCyc, so a group may be only a fragment of its pathway.

Subsystems (reactions, genes):
- Exchange and demand reactions: 229, 0
- Transport, Inner Membrane: 206, 95
- Transport: 166, 107
- Alternate Carbon Metabolism: 108, 75
- Cofactor and Prosthetic Group Biosynthesis: 105, 71
- Glycerophospholipid metabolism: 94, 9
- Nucleotide Salvage Pathway: 84, 46
- Transport, Outer Membrane Porin: 77, 1
- PHAs Metabolism: 73, 1
- Fatty Acid Metabolism: 65, 12
- Cell Envelope Biosynthesis: 48, 23
- Reactions with no subsystem: 46, 28
- Transport, extracellular: 46, 27
- Inorganic Ion Transport and Metabolism: 44, 35
- Amino Acid Metabolism: 40, 24
- Membrane Lipid Metabolism: 34, 4
- Arginine and proline metabolism: 32, 21
- Purine and Pyrimidine Biosynthesis: 28, 32
- Methionine Metabolism: 28, 19
- Murein Recycling: 26, 10
- Glycolysis / Gluconeogenesis: 23, 25
- Valine, leucine, and isoleucine metabolism: 21, 16
- Tyrosine, Tryptophan, and Phenylalanine Metabolism: 21, 24
- Transport, Outer Membrane: 20, 0
- Histidine metabolism: 18, 13
- Amino acids and related molecules: 17, 10
- Cofactor and Prosthetic Group Metabolism: 17, 15
- Threonine and Lysine Metabolism: 16, 20
- Pentose phosphate pathway: 14, 12
- Cysteine Metabolism: 13, 12
- Butanoate metabolism: 13, 8
- Pyruvate metabolism: 13, 14
- Citric Acid Cycle: 13, 15
- Nucleotide Metabolism: 13, 14
- Oxidative Phosphorylation: 13, 18
- Starch and sucrose metabolism: 13, 12
- Folate Metabolism: 13, 13
- ATP-driven transport: 12, 13
- Alternate Carbon and Nitrogen source, Amines and Polyamines Metabolism: 12, 1
- Purine metabolism: 11, 10
- Glycine and Serine Metabolism: 11, 14
- Carbohydrates and related molecules: 10, 6
- Xenobiotic tolerance: 10, 1
- Murein Biosynthesis: 9, 4
- Glycine, serine and threonine metabolism: 8, 8
- Polyprenyl Metabolism: 8, 3
- Metabolite Repair: 8, 1
- Nucleotides and nucleic acids: 8, 3
- Alanine and Aspartate Metabolism: 7, 12
- Secondary transporters: 7, 4
- Fatty acid activation: 7, 6
- Glutamate metabolism: 7, 12
- Transport, ABC system: 6, 9
- Fructose and mannose metabolism: 6, 5
- Transport of unknown mechanism: 6, 0
- Nitrogen metabolism: 6, 3
- Pyrimidine metabolism: 6, 5
- Valine, leucine and isoleucine degradation: 6, 3
- Iron uptake and metabolism: 6, 3
- Lipid Metabolism: 6, 3
- Lysine metabolism: 5, 4
- Redox Metabolism: 5, 5
- Pyrimidine catabolism: 5, 4
- Folate biosynthesis: 5, 3
- Thiamine metabolism: 4, 2
- Methylglyoxal Metabolism: 4, 9
- Aromatic Compound degradation: 4, 2
- Transport, solvent extrusion: 4, 2
- Glyoxylate and dicarboxylate metabolism: 4, 4
- Glyoxylate Metabolism: 4, 3
- Sterol Biosynthesis: 4, 1
- Fatty acid synthesis: 4, 1
- Xylan Metabolism: 4, 2
- Anaplerotic Reactions: 4, 5
- Central Metabolism: 3, 3
- Amino acid metabolism: Valine, Leucine and Isoleucine biosynthesis: 3, 3
- Riboflavin metabolism: 3, 2
- Nucleotides: 3, 1
- Purine metabolism (De novo): 3, 4
- Stickland Reaction: 3, 2
- Nicotinate and nicotinamide metabolism: 3, 2
- NAD Metabolism: 3, 2
- Fatty Acid Degradation: 3, 7
- Phosphate and sulfur: 3, 0
- PEP-dependent transporter: 3, 2
- Galactose metabolism: 3, 2
- Carbohydrate Metabolism: 3, 1
- Vitamins and Cofactor Biosynthesis: 3, 1
- Cell Wall/Membrane/Envelope Metabolism: 3, 2
- Ubiquinone and other terpenoid-quinone biosynthesis: 2, 0
- Alanine, aspartate and glutamate metabolism: 2, 2
- Pentose and glucuronate interconversions: 2, 2
- Selenoamino acid metabolism: 2, 2
- Lysine biosynthesis: 2, 2
- Glycerolipid metabolism: 2, 7
- Tryptophan metabolism: 2, 5
- Lysine degradation: 2, 0
- Other Amino Acid Metabolism: 2, 4
- Alternate Carbon and Nitrogen source, D Amino acids Metabolism: 2, 0
- One carbon pool by folate: 2, 1
- Cholesterol metabolism: 2, 2
- Energy Production and Conversion: 2, 1
- Glucan Metabolism: 2, 2
- Lipids: 2, 1
- Mannan Metabolism: 2, 0
- Terpenoid backbone biosynthesis: 2, 1
- Inositol phosphate metabolism: 2, 1
- Propanoate metabolism: 2, 2
- Sulfur metabolism: 2, 0
- Channel-type facilitator: 2, 1
- Biomass and maintenance functions: 2, 1
- Vitamin B6 metabolism: 2, 1
- TCA cycle: 2, 3
- Phosphonate and phosphate metabolism: 2, 1
- Inorganic polyphosphates metabolism: 2, 1
- Aminosugar metabolism: 2, 2
- 1 2 Propanediol Catabolism: 1, 0
- Pantothenate and CoA biosynthesis: 1, 0
- Aromatic Compounds Degradation, B Ketoadipate pathway: 1, 0
- Benzoate degradation: 1, 0
- Urea cycle and metabolism of amino groups: 1, 1
- Aromatic Acid Breakdown: 1, 1
- Aminosugars metabolism: 1, 1
- Alternate Carbon, Butanediol Metabolism: 1, 1
- Pyruvate Met: 1, 1
- aminophosphonate metabolism: 1, 0
- Coenzymes and prosthetic groups: 1, 1
- Amino acid metabolism: Cysteine and Methionine metabolism: 1, 1
- IMP Biosynthesis: 1, 2
- Phenylalanine, tyrosine and tryptophan biosynthesis: 1, 2
- beta-Alanine metabolism: 1, 1
- Cofactor and Prosthetic Group Biosynthesis, Pantothenate and CoA Biosynthesis: 1, 1
- Alternate Carbon and Nitrogen source, Dipeptide Metabolism: 1, 1
- Cell Envelope Biosynthesis, Cellulose Metabolism: 1, 1
- Carbon metabolism: 1, 0
- Alternate Carbon and Nitrogen source, Ectoine Metabolism: 1, 1
- Alternate Carbon, Ascorbate and Aldarate Metabolism: 1, 1
- Methionine Salvage: 1, 0
- Membrane bioenergetics: 1, 0
- Glutathione metabolism: 1, 1
- Phenylacetyl-CoA pathway: 1, 1
- Sulfite metabolism: 1, 0
- Citrate cycle (TCA cycle): 1, 1
- Fatty acid elongation: 1, 1
- L-alpha-aminoadipic acid (L-AAA) biosynthesis: 1, 0
- Laminarine Metabolism: 1, 2
- Alternate Carbon: 1, 1
- Inositol Metabolism: 1, 0
- Other: 1, 0
- NO3 transport: 1, 0
- Nitrite metabolism: 1, 1
- ORN transport: 1, 1
- Phenylalanine metabolism: 1, 0
- Aromatic Compounds Degradation, Phenylacetyl CoA Catabolom: 1, 0
- Pyruvate metabolism/TCA Reactions: 1, 1
- Calvin cycle/Pentose phosphate pathway: 1, 1
- CoA Biosynthesis: 1, 0
- Translation: 1, 2
- Raffinose Metabolism: 1, 1
- Alternate Carbon source: 1, 1
- Oxidoreduction of electron transfer metabolites: 1, 1
- Thiamin Biosynthesis: 1, 1
- Peptidoglycan Metabolism: 1, 1

Biomass reaction Biomass reaction: 0.000223 10-Formyltetrahydrofolate + 0.513689 L-Alanine + 0.000223 S-Adenosyl-L-methionine + 0.295792 L-Arginine + 0.241055 L-Asparagine + 0.241055 L-Aspartate + 54.1248 ATP + 0.005205 Calcium + 0.005205 Chloride + 0.000576 Coenzyme A + 0.0001 Co2+ + 0.133508 CTP + 0.000709 Copper + 0.09158 L-Cysteine + 0.026166 DATP + 0.027017 DCTP + 0.027017 DGTP + 0.026166 DTTP + 0.000223 Flavin adenine dinucleotide oxidized + 0.006715 Fe2+ + 0.007808 Iron (Fe3+) + 0.26316 L-Glutamine + 0.26316 L-Glutamate + 0.612638 Glycine + 0.215096 GTP + 48.6015 H2O + 0.094738 L-Histidine + 0.290529 L-Isoleucine + 0.195193 Potassium + 0.450531 L-Leucine + 0.343161 L-Lysine + 0.153686 L-Methionine + 0.008675 Magnesium + 0.000223 5,10-Methylenetetrahydrofolate + 0.000691 Manganese + 0.0001 Menaquinol 8 + 0.001831 Nicotinamide adenine dinucleotide + 0.000447 Nicotinamide adenine dinucleotide phosphate + 0.185265 L-Phenylalanine + 0.221055 L-Proline + 0.000223 Pyridoxal 5'-phosphate + 0.000223 Riboflavin C17H20N4O6 + 0.215792 L-Serine + 0.004338 Sulfate + 0.000223 5,6,7,8-Tetrahydrofolate + 0.000223 Thiamine diphosphate + 0.253687 L-Threonine + 0.056843 L-Tryptophan + 0.137896 L-Tyrosine + 0.1 Undecaprenyl-diphospho-N-acetylmuramoyl-(N-acetylglucosamine)-L-ala-D-glu-meso-2,6-diaminopimeloyl-D-ala-D-ala + 0.144104 UTP + 0.423162 L-Valine + 0.000341 Zinc => 53.95 ADP + 53.95 H+ + 53.9457 Phosphate + 0.773903 Diphosphate